Lactobacillus reuteri strain 105p (Tjmoutinho/Lactobacillus): Glycerophospholipid metabolism
Organism: Limosilactobacillus reuteri
9 reactions and 6 genes.
The model file names no subsystems; reactions are grouped by the subsystem or pathway that their identifiers have in BiGG, VMH, KEGG or MetaCyc, so a group may be only a fragment of its pathway.

- H2O + Glycerophosphocholine → H+ + Glycerol-3-phosphate + Choline in the cytosol. sn-Glycero-3-phosphocholine glycerophosphohydrolase (EC 3.1.4.2, 3.1.4.46), encoded by 1598_._335_._peg_._758.
- NADP + Glycerol-3-phosphate ⇌ NADPH + H+ + Glycerone-phosphate in the cytosol. sn-Glycerol-3-phosphate:NADP+ 2-oxidoreductase (EC 1.1.1.94), encoded by 1598_._335_._peg_._126 or 1598_._335_._peg_._126.
- NAD + Glycerol-3-phosphate ⇌ NADH + H+ + Glycerone-phosphate in the cytosol. sn-Glycerol-3-phosphate:NAD+ 2-oxidoreductase (EC 1.1.1.8, 1.1.1.94), encoded by 1598_._335_._peg_._126 or 1598_._335_._peg_._126.
- Glycerone-phosphate + Acyl-CoA ⇌ CoA + Acylglycerone phosphate in the cytosol. Acyl-CoA:glycerone-phosphate O-acyltransferase (EC 2.3.1.42), encoded by 1598_._335_._peg_._164.
- H2O + Glycerophosphoethanolamine ⇌ H+ + Glycerol-3-phosphate + Aminoethanol in the cytosol. sn-Glycero-3-phosphoethanolamine glycerophosphohydrolase (EC 3.1.4.2, 3.1.4.46), encoded by 1598_._335_._peg_._758.
- CTP + Glycerol-3-phosphate → PPi + CDPglycerol in the cytosol. CTP:sn-glycerol-3-phosphate cytidylyltransferase (EC 2.7.7.39), no gene assigned.
- Aminoethanol ⇌ NH3 + Acetaldehyde in the cytosol. ethanolamine ammonia-lyase (acetaldehyde-forming) (EC 4.3.1.7), encoded by 1598_._335_._peg_._1550.
- ATP + Choline ⇌ ADP + H+ + Phosphocholine in the cytosol. ATP:choline phosphotransferase (EC 2.7.1.32), encoded by 1598_._335_._peg_._2153.
- CTP + Phosphoethanolamine ⇌ PPi + CDPethanolamine in the cytosol. CTP:ethanolamine-phosphate cytidylyltransferase (EC 2.7.7.14), encoded by 1598_._335_._peg_._886.